# Cardiolipin Biosynthesis CL(8:0/10:0/i-17:0/i-21:0) (SMP0228482)

Organism: Homo sapiens
Category: Metabolite Pathway / Metabolic

## Description
Cardiolipin (CL) is an important component of the inner mitochondrial membrane where it constitutes about 20% of the total lipid composition. It is essential for the optimal function of numerous enzymes that are involved in mitochondrial energy metabolism (Wikipedia). Cardiolipin biosynthesis occurs mainly in the mitochondria, but there also exists an alternative synthesis route for CDP-diacylglycerol that takes place in the endoplasmic reticulum. This second route may supplement this pathway. All membrane-localized enzymes are coloured dark green in the image. First, dihydroxyacetone phosphate (or glycerone phosphate) from glycolysis is used by the cytosolic enzyme glycerol-3-phosphate dehydrogenase [NAD(+)] to synthesize sn-glycerol 3-phosphate. Second, the mitochondrial outer membrane enzyme glycerol-3-phosphate acyltransferase esterifies an acyl-group to the sn-1 position of sn-glycerol 3-phosphate to form 1-acyl-sn-glycerol 3-phosphate (lysophosphatidic acid or LPA). Third, the enzyme 1-acyl-sn-glycerol-3-phosphate acyltransferase converts LPA into phosphatidic acid (PA or 1,2-diacyl-sn-glycerol 3-phosphate) by esterifying an acyl-group to the sn-2 position of the glycerol backbone. PA is then transferred to the inner mitochondrial membrane to continue cardiolipin synthesis. Fourth, magnesium-dependent phosphatidate cytidylyltransferase catalyzes the conversion of PA into CDP-diacylglycerol. Fifth, CDP-diacylglycerol--glycerol-3-phosphate 3-phosphatidyltransferase synthesizes phosphatidylglycerophosphate (PGP). Sixth, phosphatidylglycerophosphatase and protein-tyrosine phosphatase dephosphorylates PGP to form phosphatidylglycerol (PG). Last, cardiolipin synthase catalyzes the synthesis of cardiolipin by transferring a phosphatidyl group from a second CDP-diacylglycerol to PG. It requires a divalent metal cation cofactor.

## Reactions among these elements
1. Dihydroxyacetone phosphate + NADH => Glycerol 3-phosphate + NAD; catalysed by Glycerol-3-phosphate dehydrogenase [NAD(+)], cytoplasmic (GPD1)
2. Octanoyl-CoA + Glycerol 3-phosphate => Coenzyme A + LysoPA(8:0/0:0); catalysed by Glycerol-3-phosphate acyltransferase (GPAM)

## Proteins
Glycerol-3-phosphate dehydrogenase [NAD(+)], cytoplasmic (GPD1, P21695); 1-Acyl-sn-glycerol-3-phosphate acyltransferase epsilon (AGPAT5, Q9NUQ2); Phosphatidate cytidylyltransferase 2 (CDS2, O95674); CDP-diacylglycerol--glycerol-3-phosphate 3-phosphatidyltransferase, mitochondrial (PGS1, Q32NB8); Phosphatidylglycerophosphatase and protein-tyrosine phosphatase 1 (PTPMT1, Q8WUK0); Cardiolipin synthase (CRLS1, Q9UJA2); Glycerol-3-phosphate acyltransferase

## Genes in the diagram
GPAM

## Metabolites
CDP-DG(i-17:0/i-21:0); Coenzyme A; Cytidine monophosphate; Cytidine triphosphate; Decanoyl-CoA; Dihydroxyacetone phosphate; Glycerol 3-phosphate; Hydrogen Ion; LysoPA(8:0/0:0); NAD; NADH; Octanoyl-CoA; PA(8:0/10:0); PG(16:0/16:0); Phosphate; Pyrophosphate; Water

## References
PMID 16678169, PMID 21173190, PMID 22409430, PMID 18238778, PMID 16460752, PMID 24549054, PMID 7772607, PMID 14702039, PMID 17974005